One subsystem of SRR9206348.asm1 (Gibbons-Lab/2021_microbiome_course_data), a genome-scale metabolic model of an organism or community that the file does not name: 30 reactions and 20 genes.
The model file names no subsystems; reactions are grouped by the subsystem or pathway that their identifiers have in BiGG, VMH, KEGG or MetaCyc, so a group may be only a fragment of its pathway.

1. 2-Acetolactate methylmutase
   (S)-2-Acetolactate → 2-Oxo-3-hydroxyisovalerate  (cytosol)
   Genes: k141_30_35

2. (R)-2,3-Dihydroxy-3-methylbutanoate:NADP+ oxidoreductase
   (R)-2,3-Dihydroxy-3-methylbutanoate + NADP+ ⇌ 2-Oxo-3-hydroxyisovalerate + H+ + NADPH  (cytosol)
   Genes: k141_30_35

3. 2 methylbutanal dehydrogenase acid forming
   2 methylbutyraldehyde + H2O + NAD+ ⇌ 2 methyl butanoic acid + 2 H+ + NADH  (cytosol)

4. Acetolactate synthase, EC 2.2.1.6
   (S)-2-Acetolactate + Thiamine diphosphate ⇌ Hydroxy ethyl Thiamin diphosphate + Pyruvate  (cytosol)
   Genes: k141_30_33

5. O3-Acetyl-L-serine acetate-lyase (adding hydrogen sulfide)
   O-Acetyl-L-serine + Reduced thioredoxin + Thiosulfate → Acetate + L-Cysteine + Sulfite + Oxidized thioredoxin + H+  (cytosol)
   Genes: k141_43_90

6. L-alanine dehydrogenase, EC 1.4.1.1
   L-Alanine + H2O + NAD+ → H+ + NADH + Ammonium + Pyruvate  (cytosol)
   Genes: k141_53_229

7. Aspartate-semialdehyde dehydrogenase
   4-Phospho-L-aspartate + NADPH + H+ ⇌ L-Aspartate 4-semialdehyde + NADP+ + Phosphate  (cytosol)
   Genes: k141_41_193

8. Carboxyspermidine dehydrogenase, EC 1.5.1.43
   L-Aspartate 4-semialdehyde + H+ + NADPH + Putrescine → Carboxyspermidine + H2O + NADP+  (cytosol)
   Genes: k141_21_8

9. Carboxynorspermidine decarboxylase, EC 4.1.1.96
   Carboxyspermidine + H+ → CO2 + Spermidine  (cytosol)
   Genes: k141_21_10

10. Carbamoyl-phosphate synthase (glutamine-hydrolysing)
   2 ATP + L-Glutamine + H2O + Bicarbonate → 2 ADP + Carbamoyl phosphate + L-Glutamate + 2 H+ + Phosphate  (cytosol)
   Genes: k141_43_10 and k141_43_11

11. Chorismate synthase
   5-O-(1-Carboxyvinyl)-3-phosphoshikimate → Chorismate + Phosphate  (cytosol)
   Genes: k141_16_17

12. Homocitrate synthase
   Acetyl-CoA + 2-Oxoglutarate + H2O + 2 H+ → CoA + 2 Hydroxybutane 1 2 4 tricarboxylate C7H7O7  (cytosol)
   Genes: k141_30_25

13. Homoserine kinase
   ATP + L-Homoserine → ADP + O-Phospho-L-homoserine + H+  (cytosol)
   Genes: k141_30_31

14. 3-isopropylmalate dehydrogenase
   3-Carboxy-2-hydroxy-4-methylpentanoate + NAD+ → (2S)-2-isopropyl-3-oxosuccinate + H+ + NADH  (cytosol)
   Genes: k141_30_29

15. (2S)-2-isopropyl-3-oxosuccinate decarboxylation (spontaneous)
   (2S)-2-isopropyl-3-oxosuccinate + H+ → 4-Methyl-2-oxopentanoate + CO2  (cytosol)

16. L-Aspartate 2-oxoglutarate aminotransferase
   L-Arogenate + Oxaloacetate ⇌ L-Aspartate + Prephenate + H+  (cytosol)
   Genes: k141_48_30

17. Argininosuccinate synthase, reversible
   L-Aspartate + ATP + L-Citrulline → AMP + N(omega)-(L-Arginino)succinate + Diphosphate + H+  (cytosol)
   Genes: k141_3_349

18. L-Histidinol NAD oxidoreductase
   L-Histidinol + NAD+ → H+ + L-Histidinal + NADH  (cytosol)
   Genes: k141_48_29

19. L-Histidinal NAD oxidoreductase
   H2O + L-Histidinal + NAD+ → 2 H+ + L-Histidine + NADH  (cytosol)
   Genes: k141_48_29

20. Ornithine cyclodeaminase
   Ornithine → Ammonium + L-Proline  (cytosol)
   Genes: k141_3_340

21. Phosphoribosyl-ATP pyrophosphatase
   H2O + 1-(5-Phosphoribosyl)-ATP → Diphosphate + 1-(5-Phosphoribosyl)-AMP + H+  (cytosol)
   Genes: k141_48_35

22. 2 oxobutanoyl coa phosphotransacetylation
   2-Methylbutanoyl-CoA + Phosphate → 2 methylbutanoyl p + CoA  (cytosol)

23. 2 methylbutanoyl p acyl kinase
   2 methylbutanoyl p + ADP → 2 methyl butanoic acid + ATP  (cytosol)
   Genes: k141_16_61

24. Isovaleryl coa phosphotransacetylation
   Isovaleryl-CoA + Phosphate → CoA + Isovaleryl phosphate  (cytosol)

25. Isovaleryl p acyl kinase
   ADP + Isovaleryl phosphate → 3 methylbutanoic acid + ATP  (cytosol)
   Genes: k141_16_61

26. Isobutyryl phosphotransacetylase
   Isobutyryl-CoA + Phosphate → CoA + Isobutyryl phosphate  (cytosol)

27. Isobutyryl p acyl kinase
   ADP + Isobutyryl phosphate → 2 methylpropanoic acid + ATP  (cytosol)
   Genes: k141_16_61

28. 2 methylpropanoic acid transport H symport
   2 methylpropanoic acid [cytosol] + H+ [cytosol] ⇌ 2 methylpropanoic acid [extracellular space] + H+ [extracellular space]

29. Phospho-threonine phosphatase
   H2O + L-Threonine O-3-phosphate ⇌ Phosphate + L-Threonine  (cytosol)

30. Shikimate kinase
   ATP + Shikimate → ADP + Shikimate 5-phosphate + H+  (cytosol)
   Genes: k141_48_174

Genes: k141_30_35, k141_16_61, k141_30_33, k141_43_90, k141_53_229, k141_3_349, k141_41_193, k141_43_10, k141_43_11, k141_16_17, k141_21_10, k141_21_8, k141_30_25, k141_30_31, k141_30_29, k141_48_30, k141_48_29, k141_3_340, k141_48_35, k141_48_174

Subsystem: Amino Acid Metabolism